Cardiolipin Biosynthesis CL(13:0/a-13:0/a-15:0/23:0) (PW197919)

Organism: Homo sapiens
Category: Metabolic

Summary:
Cardiolipin (CL) is an important component of the inner mitochondrial membrane where it constitutes about 20% of the total lipid composition. It is essential for the optimal function of numerous enzymes that are involved in mitochondrial energy metabolism (Wikipedia). Cardiolipin biosynthesis occurs mainly in the mitochondria, but there also exists an alternative synthesis route for CDP-diacylglycerol that takes place in the endoplasmic reticulum. This second route may supplement this pathway. All membrane-localized enzymes are coloured dark green in the image. First, dihydroxyacetone phosphate (or glycerone phosphate) from glycolysis is used by the cytosolic enzyme glycerol-3-phosphate dehydrogenase [NAD(+)] to synthesize sn-glycerol 3-phosphate. Second, the mitochondrial outer membrane enzyme glycerol-3-phosphate acyltransferase esterifies an acyl-group to the sn-1 position of sn-glycerol 3-phosphate to form 1-acyl-sn-glycerol 3-phosphate (lysophosphatidic acid or LPA). Third, the enzyme 1-acyl-sn-glycerol-3-phosphate acyltransferase converts LPA into phosphatidic acid (PA or 1,2-diacyl-sn-glycerol 3-phosphate) by esterifying an acyl-group to the sn-2 position of the glycerol backbone. PA is then transferred to the inner mitochondrial membrane to continue cardiolipin synthesis. Fourth, magnesium-dependent phosphatidate cytidylyltransferase catalyzes the conversion of PA into CDP-diacylglycerol. Fifth, CDP-diacylglycerol--glycerol-3-phosphate 3-phosphatidyltransferase synthesizes phosphatidylglycerophosphate (PGP). Sixth, phosphatidylglycerophosphatase and protein-tyrosine phosphatase dephosphorylates PGP to form phosphatidylglycerol (PG). Last, cardiolipin synthase catalyzes the synthesis of cardiolipin by transferring a phosphatidyl group from a second CDP-diacylglycerol to PG. It requires a divalent metal cation cofactor.

Reactions among these elements:
1. Dihydroxyacetone phosphate + NADH => Glycerol 3-phosphate + NAD; catalyst: Glycerol-3-phosphate dehydrogenase [NAD(+)], cytoplasmic (GPD1)

Proteins:
Glycerol-3-phosphate dehydrogenase [NAD(+)], cytoplasmic (GPD1, P21695); 1-Acyl-sn-glycerol-3-phosphate acyltransferase epsilon (AGPAT5, Q9NUQ2); Phosphatidate cytidylyltransferase 2 (CDS2, O95674); CDP-diacylglycerol--glycerol-3-phosphate 3-phosphatidyltransferase, mitochondrial (PGS1, Q32NB8); Phosphatidylglycerophosphatase and protein-tyrosine phosphatase 1 (PTPMT1, Q8WUK0); Cardiolipin synthase (CRLS1, Q9UJA2); Glycerol-3-phosphate acyltransferase

Genes in the diagram:
GPAM

Metabolites:
Anteisotridecanoyl-CoA; Coenzyme A; Cytidine monophosphate; Cytidine triphosphate; Dihydroxyacetone phosphate; Glycerol 3-phosphate; Hydrogen Ion; NAD; NADH; PG(16:0/16:0); Phosphate; Pyrophosphate; Tridecanoyl-CoA; Water

References:
PMID 16678169, PMID 21173190, PMID 22409430, PMID 16460752